Bile acid metabolism in Bacillus cereus VD045
Subsystem of AGORA2 Bacillus cereus VD045, a genome-scale metabolic model of Bacillus cereus VD045, version 2.01. It holds 3 reactions and 37 genes.

1. Glycodeoxycholate hydrolysis by bile salt hydrolase (EC 3.5.1.24)
   Glycodeoxycholic Acid + H2O => deoxycholic acid + Glycine + H+  (extracellular space)
   Genes: WP_042884308.1 or IIE_RS26655 or WP_000540605.1 or WP_001240655.1 or IIE_RS22490 or WP_000875660.1 or WP_000509868.1 or IIE_RS02295 or WP_000540663.1 or IIE_RS26275 or IIE_RS32850 or WP_001181399.1 or WP_042884306.1 or IIE_RS25060 or WP_000751886.1 or WP_000874046.1 or IIE_RS08940 or IIE_RS13780 or WP_000499479.1 or IIE_RS22685 or IIE_RS16030 or IIE_RS07005 or IIE_RS20250 or WP_002164626.1 or IIE_RS32855 or IIE_RS01095 or WP_000135290.1 or WP_000505917.1 or WP_000404002.1 or WP_033687774.1 or IIE_RS26280 or IIE_RS25735 or IIE_RS20175 or IIE_RS07605 or WP_002164699.1

2. rxn03289
   3alpha,7alpha,12alpha,24-Tetrahydroxy-5beta-cholestanoyl-CoA + NAD+ <=> 3alpha,7alpha,12alpha-trihydroxy-24-oxo-5beta-cholestan-26-oyl-CoA(4-) + H+ + NADH  (cytosol)
   Genes: WP_000486339.1 or IIE_RS21725

3. Taurodeoxycholate hydrolysis by bile salt hydrolase (EC 3.5.1.24)
   H2O + Taurodeoxycholic acid => deoxycholic acid + Taurine  (extracellular space)
   Genes: WP_002164699.1 or IIE_RS07605 or IIE_RS20175 or IIE_RS25735 or IIE_RS26280 or WP_033687774.1 or WP_000404002.1 or WP_000505917.1 or WP_000135290.1 or IIE_RS32855 or IIE_RS01095 or WP_002164626.1 or IIE_RS20250 or IIE_RS07005 or IIE_RS16030 or IIE_RS22685 or WP_000499479.1 or IIE_RS13780 or WP_000874046.1 or IIE_RS08940 or WP_000751886.1 or IIE_RS25060 or WP_042884306.1 or WP_001181399.1 or IIE_RS32850 or IIE_RS26275 or WP_000540663.1 or IIE_RS02295 or WP_000509868.1 or WP_000875660.1 or IIE_RS22490 or WP_001240655.1 or WP_000540605.1 or IIE_RS26655 or WP_042884308.1

Genes: WP_042884308.1, IIE_RS26655, WP_000540605.1, WP_001240655.1, IIE_RS22490, WP_000875660.1, WP_000509868.1, IIE_RS02295, WP_000540663.1, IIE_RS26275, IIE_RS32850, WP_001181399.1, WP_042884306.1, IIE_RS25060, WP_000751886.1, WP_000874046.1, IIE_RS08940, IIE_RS13780, WP_000499479.1, IIE_RS22685, IIE_RS16030, IIE_RS07005, IIE_RS20250, WP_002164626.1, IIE_RS32855, IIE_RS01095, WP_000135290.1, WP_000505917.1, WP_000404002.1, WP_033687774.1, IIE_RS26280, IIE_RS25735, IIE_RS20175, IIE_RS07605, WP_002164699.1, WP_000486339.1, IIE_RS21725